One subsystem of model (lasillje/MSC-Thermo), a genome-scale metabolic model of an organism or community that the file does not name: 8 reactions.
The model file names no subsystems; reactions are grouped by the subsystem or pathway that their identifiers have in BiGG, VMH, KEGG or MetaCyc, so a group may be only a fragment of its pathway.

1. Imidazole-glycerol-3-phosphate synthase, EC 2.4.2.-, 4.1.3.-, 4.3.2.
   gln-L + 5-[(5-phospho-1-deoxyribulos-1-ylamino)methylideneamino]-1-(5-phosphoribosyl)imidazole-4-carboxamide → 5-Amino-1-(5-Phospho-D-ribosyl)imidazole-4-carboxamide + D-erythro-1-(Imidazol-4-yl)glycerol 3-phosphate + glu-L + 2 H+  (cytosol)

2. Imidazoleglycerol-phosphate dehydratase, EC 4.2.1.19
   D-erythro-1-(Imidazol-4-yl)glycerol 3-phosphate → H2O + 3-(Imidazol-4-yl)-2-oxopropyl phosphate  (cytosol)

3. Histidinol-phosphate transaminase, EC 2.6.1.9
   glu-L + 3-(Imidazol-4-yl)-2-oxopropyl phosphate → 2-Oxoglutarate + L-Histidinol phosphate  (cytosol)

4. Histidinol-phosphatase, EC 3.1.3.15
   H2O + L-Histidinol phosphate → L-Histidinol + Phosphate + 0.850631 H+  (cytosol)

5. Phosphoribosylpyrophosphate synthetase, EC 2.7.6.1
   ATP C10H12N5O13P3 + Alpha-D-Ribose 5-phosphate ⇌ AMP C10H12N5O7P + 5-Phospho-alpha-D-ribose 1-diphosphate + H+  (cytosol)

6. ATP phosphoribosyltransferase, EC 2.4.2.17
   ATP C10H12N5O13P3 + 5-Phospho-alpha-D-ribose 1-diphosphate → Diphosphate + 1-(5-Phosphoribosyl)-ATP + 0.88946 H+  (cytosol)

7. Phosphoribosyl-ATP pyrophosphatase, EC 3.6.1.31
   H2O + 1-(5-Phosphoribosyl)-ATP → Diphosphate + 1-(5-Phosphoribosyl)-AMP + 1.88946 H+  (cytosol)

8. Phosphoribosyl-AMP cyclohydrolase, EC 3.5.4.19
   H2O + 1-(5-Phosphoribosyl)-AMP → 1-(5-Phosphoribosyl)-5-[(5-phosphoribosylamino)methylideneamino]imidazole-4-carboxamide  (cytosol)

Subsystem: Histidine metabolism